One subsystem of KBase model GCF_000164985.3, a genome-scale metabolic model of Paenibacillus polymyxa SC2: 19 reactions and 34 genes.
The model file names no subsystems; reactions are grouped by the subsystem or pathway that their identifiers have in BiGG, VMH, KEGG or MetaCyc, so a group may be only a fragment of its pathway.

reaction | equation | compartment | EC | gene rule | PMID
Salicin 6-phosphate glucohydrolase | H2O + Salicin-6P → beta-D-Glucose 6-phosphate + Saligenin | cytosol | 3.2.1.86 | PPSC2_RS48450 and PPSC2_RS40310 and PPSC2_RS49470 and PPSC2_RS37220 and PPSC2_RS48335 | -
beta-D-Glucose 6-phosphate ketol-isomerase | beta-D-Glucose 6-phosphate ⇌ D-fructose-6-phosphate | cytosol | 5.3.1.9 | PPSC2_RS35295 | -
ATP:beta-D-glucose 6-phosphotransferase | ATP + beta-D-Glucose ⇌ ADP + H+ + beta-D-Glucose 6-phosphate | cytosol | 2.7.1.1, 2.7.1.2 | PPSC2_RS29625 | -
alpha-D-Glucose 6-phosphate ketol-isomerase | D-glucose-6-phosphate ⇌ beta-D-Glucose 6-phosphate | cytosol | 5.1.3.15, 5.3.1.9 | PPSC2_RS35295 | -
D-Glyceraldehyde-3-phosphate:NAD+ oxidoreductase(phosphorylating) | NAD + Phosphate + Glyceraldehyde3-phosphate ⇌ NADH + H+ + 1,3-Bisphospho-D-glycerate | cytosol | 1.2.1.12, 1.2.1.59 | PPSC2_RS29675 | -
ATP:3-phospho-D-glycerate 1-phosphotransferase | ATP + 3-Phosphoglycerate ⇌ ADP + 1,3-Bisphospho-D-glycerate | cytosol | 2.7.2.3 | PPSC2_RS29680 | -
(S)-Lactate:NAD+ oxidoreductase | NAD + L-Lactate ⇌ NADH + Pyruvate + H+ | cytosol | 1.1.1.27 | PPSC2_RS31210 and PPSC2_RS41940 | -
ATP:pyruvate 2-O-phosphotransferase | ATP + Pyruvate ⇌ ADP + Phosphoenolpyruvate + H+ | cytosol | 2.7.1.40 | PPSC2_RS30395 and PPSC2_RS36980 | -
2-phospho-D-glycerate hydro-lyase (phosphoenolpyruvate-forming) | 2-Phospho-D-glycerate ⇌ H2O + Phosphoenolpyruvate | cytosol | 4.2.1.11 | PPSC2_RS29695 | -
pyruvate:thiamin diphosphate acetaldehydetransferase (decarboxylating) | Pyruvate + TPP + H+ → CO2 + 2-Hydroxyethyl-ThPP | cytosol | 1.2.4.1, 2.2.1.6, 4.1.1.1 | (PPSC2_RS35800 and PPSC2_RS35795) or PPSC2_RS39450 or (PPSC2_RS42265 and PPSC2_RS42260) | -
2-(alpha-Hydroxyethyl)thiamine diphosphate:lipoamide | Lipoamide + 2-Hydroxyethyl-ThPP ⇌ TPP + S-Acetyldihydrolipoamide | cytosol | 1.2.4.1 | PPSC2_RS42265 and PPSC2_RS42260 | -
acetyl-CoA:enzyme N6-(dihydrolipoyl)lysine S-acetyltransferase | Acetyl-CoA + Dihydrolipoamide ⇌ CoA + S-Acetyldihydrolipoamide | cytosol | 2.3.1.12 | PPSC2_RS42255 | -
D-glyceraldehyde-3-phosphate aldose-ketose-isomerase | Glyceraldehyde3-phosphate ⇌ Glycerone-phosphate | cytosol | 5.3.1.1 | PPSC2_RS29685 | -
glycogen synthase (ADPGlc) | ADPglucose + glycogen(n-1) ⇌ ADP + Glycogen | cytosol | 2.4.1.21 | PPSC2_RS42180 | -
Arbutin 6-phosphate glucohydrolase | H2O + Arbutin-6P → Quinol + beta-D-Glucose 6-phosphate | cytosol | 3.2.1.86 | PPSC2_RS48450 and PPSC2_RS40310 and PPSC2_RS49470 and PPSC2_RS37220 and PPSC2_RS48335 | -
2-Phospho-D-glycerate 2,3-phosphomutase | 2-Phospho-D-glycerate ⇌ 3-Phosphoglycerate | cytosol | 5.4.2.1, 5.4.2.11, 5.4.2.12 | (PPSC2_RS52990 and PPSC2_RS35355) or PPSC2_RS29690 | -
Ethanol:NAD+ oxidoreductase | NAD + Ethanol ⇌ NADH + H+ + Acetaldehyde | cytosol | 1.1.1.1, 1.1.1.71 | PPSC2_RS30105 and PPSC2_RS41025 and PPSC2_RS40870 and PPSC2_RS38280 and PPSC2_RS30355 and PPSC2_RS33760 and PPSC2_RS43965 | -
Acetaldehyde:NAD+ oxidoreductase | H2O + NAD + Acetaldehyde → NADH + Acetate + 2 H+ | cytosol | 1.2.1.3, 1.2.1.5 | PPSC2_RS32400 | -
Acetate:CoA ligase (AMP-forming) | ATP + CoA + Acetate ⇌ PPi + AMP + Acetyl-CoA + H+ | cytosol | 6.2.1.1 | PPSC2_RS44325 | -

Subsystem: Glycolysis / Gluconeogenesis